AGORA2 Escherichia coli EC4402: Valine, leucine, and isoleucine metabolism
Organism: Escherichia coli EC4402
32 reactions and 37 genes.

reaction | equation | compartment | EC | gene rule | PMID
acyl-CoA dehydrogenase (Isobutiryl-CoA) | 2 isobutyryl-CoA(4-) + O2 → 2 2-Methylprop-2-enoyl-CoA + 2 H2O | cytosol | 1.3.8.1 | ECEC4402_RS01975 | -
(2S)-alpha-Leucine 2,3-aminomutase | L-leucine ⇌ (3R)-beta-Leucine | cytosol | - | ECEC4402_RS16770 | -
dihydroxy-acid dehydratase (2,3-dihydroxy-3-methylbutanoate) | (R)-2,3-Dihydroxy-3-methylbutanoate → 3-methyl-2-oxobutanoate + H2O | cytosol | 4.2.1.9 | 1005530.3.4556.peg | -
3-methyl-2-oxobutanoate synthase | 3-Carboxy-3-hydroxy-4-methylpentanoate + CoA + H+ ⇌ 3-methyl-2-oxobutanoate + Acetyl-CoA + H2O | cytosol | 2.3.3.13, 4.1.3.12 | 1005530.3.174.peg | -
Valine Transaminase | 2-Oxoglutarate + L-valine ⇌ 3-methyl-2-oxobutanoate + L-glutamate | cytosol | 2.6.1.42, 2.6.1.6 | 1005530.3.4555_18.peg | -
Valine-pyruvate aminotransferase, reversible | Pyruvate + L-valine ⇌ 3-methyl-2-oxobutanoate + L-alanine | cytosol | 2.6.1.66 | 1005530.3.4330.peg | -
Isoleucine Transaminase | 2-Oxoglutarate + L-isoleucine ⇌ 3-methyl-2-oxopentanoate + L-glutamate | cytosol | 2.6.1.42 | 1005530.3.4555_18.peg | -
2-oxoisovalerate dehydrogenase (acylating; 3-methyl-2-oxopentanoate) | 3-methyl-2-oxopentanoate + CoA + NAD+ → 2-methylbutanoyl-CoA(4-) + CO2 + NADH | cytosol | 1.2.1.25 | - | -
(S)-2-methylbutanoyl-CoA:oxygen 2,3-oxidoreductase | 2 2-methylbutanoyl-CoA(4-) + O2 → 2 2-methylcrotonoyl-CoA(4-) + 2 H2O | cytosol | 1.3.8.1 | ECEC4402_RS01975 | -
Leucine Transaminase | 2-Oxoglutarate + L-leucine ⇌ 4-methyl-2-oxopentanoate + L-glutamate | cytosol | 2.6.1.42, 2.6.1.6, 2.6.1.67 | 1005530.3.4555_18.peg | -
2-oxoisovalerate dehydrogenase (acylating; 4-methyl-2-oxopentaoate) | 4-methyl-2-oxopentanoate + CoA + NAD+ ⇌ CO2 + Isovaleryl-CoA + NADH | cytosol | 1.2.1.25 | - | -
3 hydroxyisobutyrate dehydrogenase | 3-hydroxy-2-methylpropanoate + NAD+ → 2-methyl-3-oxopropanoate + H+ + NADH | cytosol | 1.1.1.31 | ECEC4402_RS25835 or ECEC4402_RS17140 | -
(2R,3S)-3-methylmalate:NAD+ oxidoreductase | D-erythro-3-Methylmalate + NAD+ → 2-Oxobutanoate + CO2 + NADH | cytosol | - | 1005530.3.173.peg | -
(S)-2-Aceto-2-hydroxybutanoate pyruvate-lyase (carboxylating) | 2-Oxobutanoate + Hydroxy ethyl Thiamin diphosphate ⇌ (S)-2-Aceto-2-hydroxybutanoate + Thiamine diphosphate | cytosol | 2.2.1.6 | 1005530.3.177_6.peg or 1005530.3.178_7.peg or 1005530.3.4469_7.peg or 1005530.3.4470_6.peg or 1005530.3.4553_6.peg or 1005530.3.4554_7.peg | -
(S)-2-Aceto-2-hydroxybutanoate isomerase | (S)-2-Aceto-2-hydroxybutanoate ⇌ (R)-3-Hydroxy-3-methyl-2-oxopentanoate | cytosol | 1.1.1.86, 5.4.99.3 | (WP_001301798.1 or ECEC4402_RS25460) or (WP_001301798.1 or ECEC4402_RS25460) | -
(R)-2,3-Dihydroxy-3-methylpentanoate:NADP+ oxidoreductase | (R)-2,3-Dihydroxy-3-methylpentanoate + NADP+ ⇌ (R)-3-Hydroxy-3-methyl-2-oxopentanoate + H+ + NADPH | cytosol | 1.1.1.86 | (ECEC4402_RS25460 or WP_001301798.1) or (WP_001301798.1 or ECEC4402_RS25460) | -
ketol-acid reductoisomerase (2-Acetolactate) | (S)-2-Aceto-2-hydroxybutanoate + H+ + NADPH ⇌ (R)-2,3-Dihydroxy-3-methylpentanoate + NADP+ | cytosol | 1.1.1.86 | 1005530.3.4559.peg | -
Dihydroxy-acid dehydratase (2,3-dihydroxy-3-methylpentanoate) | (R)-2,3-Dihydroxy-3-methylpentanoate → 3-methyl-2-oxopentanoate + H2O | cytosol | 4.2.1.9 | 1005530.3.4556.peg | -
pyruvatethiamin diphosphate acetaldehydetransferase | H+ + Pyruvate + Thiamine diphosphate → CO2 + Hydroxy ethyl Thiamin diphosphate | cytosol | 2.2.1.6 | ((ECEC4402_RS01035 or ECEC4402_RS25435 or ECEC4402_RS24915 or WP_001301948.1) and (ECEC4402_RS25430 or ECEC4402_RS01030 or ECEC4402_RS24920)) or (ECEC4402_RS01215 or WP_000003820.1) or (WP_000751612.1 or WP_000168421.1) | -
2-Acetolactate pyruvate-lyase (carboxylating) | (S)-2-Acetolactate + Thiamine diphosphate ⇌ Hydroxy ethyl Thiamin diphosphate + Pyruvate | cytosol | 2.2.1.6 | 1005530.3.177_6.peg or 1005530.3.178_7.peg or 1005530.3.4469_7.peg or 1005530.3.4470_6.peg or 1005530.3.4553_6.peg or 1005530.3.4554_7.peg | -
acetolactate synthase | H+ + 2 Pyruvate → (S)-2-Acetolactate + CO2 | cytosol | 2.2.1.6 | WP_000751612.1 or WP_000168421.1 | -
(S)-2-Acetolactate isomerase | (S)-2-Acetolactate ⇌ 2-Oxo-3-hydroxyisovalerate | cytosol | 5.4.99.3, 1.1.1.86 | 1005530.3.4559.peg | -
ketol-acid reductoisomerase (2,3-dihydroxy-3-methylbutanoate) | (R)-2,3-Dihydroxy-3-methylbutanoate + NADP+ ⇌ 2-Oxo-3-hydroxyisovalerate + H+ + NADPH | cytosol | 1.1.1.86 | 1005530.3.4559.peg | -
ketol-acid reductoisomerase (2,3-dihydroxy-3-methylbutanoate) | (R)-2,3-Dihydroxy-3-methylbutanoate + NADP+ ⇌ (S)-2-Acetolactate + H+ + NADPH | cytosol | 1.1.1.86 | 1005530.3.4559.peg | -
Lipoamide synthase | S-Acetyldihydrolipoamide + Thiamine diphosphate → Hydroxy ethyl Thiamin diphosphate + lipoamide | cytosol | 1.2.4.1 | WP_000003820.1 or ECEC4402_RS01215 | -
3-isopropylmalate dehydrogenase (EC 1.1.1.85) | 3-Carboxy-2-hydroxy-4-methylpentanoate + NAD+ ⇌ 3-Carboxy-4-methyl-2-oxopentanoate + H+ + NADH | cytosol | 1.1.1.85 | 1005530.3.173.peg | -
2-Oxo-4-methyl-3-carboxypentanoate decarboxylation | 3-Carboxy-4-methyl-2-oxopentanoate + H+ → 4-methyl-2-oxopentanoate + CO2 | cytosol | 1.1.1.85 | - | -
3-isopropylmalate dehydratase | 3-Carboxy-2-hydroxy-4-methylpentanoate ⇌ 2-Isopropylmaleate + H2O | cytosol | 4.2.1.33 | 1005530.3.171_16.peg or 1005530.3.172_15.peg | -
2-isopropylmalate hydratase | 2-Isopropylmaleate + H2O ⇌ 3-Carboxy-3-hydroxy-4-methylpentanoate | cytosol | 4.2.1.33 | 1005530.3.171_16.peg or 1005530.3.172_15.peg | -
2-Methylacetyl-CoA thiolase | 2-methylacetoacetyl-CoA(4-) + CoA → Acetyl-CoA + Propanoyl-CoA | cytosol | 2.3.1.16 | ECEC4402_RS25830 or WP_000438736.1 or WP_000531969.1 or ECEC4402_RS17145 | -
Methylmalonyl Coenzyme A Decarboxylase | H+ + (S)-methylmalonyl-CoA(5-) → CO2 + Propanoyl-CoA | cytosol | 4.1.1.9 | ECEC4402_RS20545 or WP_000122080.1 | -
(2R,3S)-2-methylmalyl-CoA hydro-lyase (2-methylfumaryl-CoA-forming) | L-erythro-3-Methylmalyl-CoA ⇌ H2O + H+ + Mesaconyl-CoA | cytosol | - | ECEC4402_RS17140 or ECEC4402_RS25835 | -